Cardiolipin Biosynthesis CL(22:5(7Z,10Z,13Z,16Z,19Z)/16:1(9Z)/20:2(11Z,14Z)/22:5(4Z,7Z,10Z,13Z,16Z)) (SMP0689968)

Organism: Rattus norvegicus
Category: Metabolite Pathway / Metabolic

Summary
Cardiolipin (CL) is an important component of the inner mitochondrial membrane where it constitutes about 20% of the total lipid composition. It is essential for the optimal function of numerous enzymes that are involved in mitochondrial energy metabolism (Wikipedia). Cardiolipin biosynthesis occurs mainly in the mitochondria, but there also exists an alternative synthesis route for CDP-diacylglycerol that takes place in the endoplasmic reticulum. This second route may supplement this pathway. All membrane-localized enzymes are coloured dark green in the image. First, dihydroxyacetone phosphate (or glycerone phosphate) from glycolysis is used by the cytosolic enzyme glycerol-3-phosphate dehydrogenase [NAD(+)] to synthesize sn-glycerol 3-phosphate. Second, the mitochondrial outer membrane enzyme glycerol-3-phosphate acyltransferase esterifies an acyl-group to the sn-1 position of sn-glycerol 3-phosphate to form 1-acyl-sn-glycerol 3-phosphate (lysophosphatidic acid or LPA). Third, the enzyme 1-acyl-sn-glycerol-3-phosphate acyltransferase converts LPA into phosphatidic acid (PA or 1,2-diacyl-sn-glycerol 3-phosphate) by esterifying an acyl-group to the sn-2 position of the glycerol backbone. PA is then transferred to the inner mitochondrial membrane to continue cardiolipin synthesis. Fourth, magnesium-dependent phosphatidate cytidylyltransferase catalyzes the conversion of PA into CDP-diacylglycerol. Fifth, CDP-diacylglycerol--glycerol-3-phosphate 3-phosphatidyltransferase synthesizes phosphatidylglycerophosphate (PGP). Sixth, phosphatidylglycerophosphatase and protein-tyrosine phosphatase dephosphorylates PGP to form phosphatidylglycerol (PG). Last, cardiolipin synthase catalyzes the synthesis of cardiolipin by transferring a phosphatidyl group from a second CDP-diacylglycerol to PG. It requires a divalent metal cation cofactor.

References
PMID 15057822, PMID 22673903, PMID 15489334, PMID 15632090